genome-scale metabolic model for Pseudomonas aeruginosa PAO1 (medeirosfilho1/Integration-paeruginosa): Purine metabolism
Organism: Pseudomonas aeruginosa PAO1
30 reactions and 21 genes.

reaction | equation | compartment | EC | gene rule | PMID
ATP phosphohydrolase (NGAM) | H2O + ATP → ADP + Phosphate + H+ | cytosol | 3.6.1.15, 3.6.1.3, 3.6.1.5 | none (spontaneous) | -
AMP phosphoribohydrolase | H2O + AMP → ribose-5-phosphate + Adenine | cytosol | 3.2.2.4 | amn [PA3970] | -
Deoxyadenosine:orthophosphate ribosyltransferase | Phosphate + H+ + Deoxyadenosine ⇌ Adenine + deoxyribose-1-phosphate | cytosol | 2.4.2.1 | PA0312 | -
Deoxyguanosine:orthophosphate ribosyltransferase | Phosphate + H+ + Deoxyguanosine ⇌ Guanine + deoxyribose-1-phosphate | cytosol | 2.4.2.1, 2.4.2.4 | PA0312 | -
Guanine aminohydrolase | H2O + H+ + Guanine ⇌ NH3 + XAN | cytosol | 3.5.4.3 | (PA0134) or (PA1521) | -
Xanthine:NAD+ oxidoreductase | H2O + NAD + HYXN ⇌ NADH + H+ + XAN | cytosol | 1.17.1.4 | (xdhB [PA1523] and xdhA [PA1524] and PA1931) or (PA1931 and PA1932 and PA1933) | -
xanthine:NAD+ oxidoreductase | H2O + NAD + XAN ⇌ NADH + H+ + Urate | cytosol | 1.1.1.204, 1.17.1.4 | (xdhB [PA1523] and xdhA [PA1524] and PA1931) or (PA1931 and PA1932 and PA1933) | -
Deoxyinosine:orthophosphate ribosyltransferase | Phosphate + H+ + Deoxyinosine ⇌ HYXN + deoxyribose-1-phosphate | cytosol | 2.4.2.1, 2.4.2.4 | PA0312 | -
inosine:orthophosphate ribosyltransferase | Phosphate + H+ + Inosine ⇌ HYXN + Ribose 1-phosphate | cytosol | 2.4.2.1, 2.4.2.15 | PA0312 | -
Adenosine 5'-monophosphate phosphohydrolase | H2O + AMP → Phosphate + H+ + Adenosine | cytosol | 3.1.3.5 | surE [PA3625] | -
Adenosine aminohydrolase | H2O + H+ + Adenosine → NH3 + Inosine | cytosol | 3.5.4.4 | PA0148 | -
Inosine ribohydrolase | H2O + Inosine → D-Ribose + HYXN | cytosol | 3.2.2.1, 3.2.2.2, 3.2.2.8 | nuh [PA0143] | -
Guanosine 5'-triphosphate pyrophosphohydrolase | H2O + GTP → PPi + GMP | cytosol | 3.6.1.19, 3.6.1.8 | PA0935 | -
Guanosine 5'-monophosphate phosphohydrolase | H2O + GMP → Phosphate + H+ + Guanosine | cytosol | 3.1.3.5 | surE [PA3625] | -
ADPribose ribophosphohydrolase | H2O + ADPribose → AMP + ribose-5-phosphate | cytosol | 3.6.1.-, 3.6.1.13, 3.6.1.21 | (aspP [PA4971]) or (PA5176) | -
2'-Deoxyguanosine 5'-triphosphate pyrophosphohydrolase | H2O + dGTP → PPi + dGMP | cytosol | 3.6.1.-, 3.6.1.19 | PA0935 | -
2'-Deoxyguanosine 5'-monophosphate phosphohydrolase | H2O + dGMP → Phosphate + H+ + Deoxyguanosine | cytosol | 3.1.3.5 | surE [PA3625] | -
dGTP triphosphohydrolase | H2O + dGTP → H+ + Deoxyguanosine + Triphosphate | cytosol | 3.1.5.1 | (dgt [PA1124]) or (PA3043) | -
2'-Deoxyadenosine 5'-monophosphate phosphohydrolase | H2O + dAMP → Phosphate + H+ + Deoxyadenosine | cytosol | 3.1.3.5 | surE [PA3625] | -
Deoxyadenosine aminohydrolase | H2O + H+ + Deoxyadenosine → NH3 + Deoxyinosine | cytosol | 3.5.4.4 | PA0148 | -
XTP pyrophosphohydrolase | H2O + XTP → PPi + XMP | cytosol | 3.6.1.-, 3.6.1.19, 3.6.1.66 | (PA0387) or (PA0935) | -
Xanthosine 5'-phosphate phosphohydrolase | H2O + XMP → Phosphate + H+ + Xanthosine | cytosol | 3.1.3.5 | surE [PA3625] | -
Xanthosine ribohydrolase | H2O + Xanthosine → D-Ribose + XAN | cytosol | 3.2.2.1, 3.2.2.8 | nuh [PA0143] | -
adentylate kinase (GTP) | ADP + GDP ⇌ AMP + GTP | cytosol | - | adk [PA3686] | -
adentylate kinase (ITP) | ADP + IDP ⇌ AMP + ITP | cytosol | - | adk [PA3686] | -
Inosine 5'-triphosphate pyrophosphohydrolase | H2O + ITP → PPi + IMP | cytosol | 3.6.1.-, 3.6.1.19, 3.6.1.8 | PA0935 | -
Inosine 5'-monophosphate phosphohydrolase | H2O + IMP → Phosphate + H+ + Inosine | cytosol | 3.1.3.5, 3.1.3.99 | surE [PA3625] | -
IMP:pyrophosphate phosphoribosyltransferase | PPi + IMP → PRPP + HYXN | cytosol | 2.4.2.8 | PA4645 | -
ATP:nucleoside-diphosphate phosphatransferase | ATP + dIDP → ADP + dITP | cytosol | 2.7.4.6 | ndk [PA3807] | -
2'-Deoxyinosine-5'-triphosphate pyrophosphohydrolase | H2O + dITP → PPi + dIMP | cytosol | 3.6.1.-, 3.6.1.19 | (PA0387) or (PA0935) | -